One subsystem of ecModel_batch (SysBioChalmers/EnzymeConstrained_humanModels), a genome-scale metabolic model of Homo sapiens: 1016 reactions and 121 genes (part 3 of 5).

431. (No2)
   1.1431e-06 prot_P16152 [extracellular] + pmet_HMR_1246 [peroxisome] -> 20-COOH-LTB4 [peroxisome] + H+ [peroxisome] + NADPH [peroxisome]
   Genes: CBR1

432. (No3)
   1.1431e-06 prot_O75828 [extracellular] + pmet_HMR_1246 [peroxisome] -> 20-COOH-LTB4 [peroxisome] + H+ [peroxisome] + NADPH [peroxisome]
   Genes: CBR3

433. (arm)
   H2O + leukotriene C4 -> pmet_HMR_4796  (cytosol)
   Genes: GGT1 or GGT7 or GGTLC3

434. (No1)
   2.4155e-07 prot_P19440 [extracellular] + pmet_HMR_4796 [cytosol] -> glutamate [cytosol] + LTD4 [cytosol]
   Genes: GGT1

435. (No2)
   2.4155e-07 prot_Q9UJ14 [extracellular] + pmet_HMR_4796 [cytosol] -> glutamate [cytosol] + LTD4 [cytosol]
   Genes: GGT7

436. (No3)
   2.4155e-07 prot_B5MD39 [extracellular] + pmet_HMR_4796 [cytosol] -> glutamate [cytosol] + LTD4 [cytosol]
   Genes: GGTLC3

437. HMR_1186
   5-oxo-(6E)-12-epi-LTB4 -> 5-oxo-12-HETE  (cytosol)

438. (reversible)
   5-oxo-12-HETE -> 5-oxo-(6E)-12-epi-LTB4  (cytosol)

439. (arm)
   5-oxo-(6E)-12-epi-LTB4 + H+ + NADPH -> pmet_HMR_1190  (cytosol)
   Genes: DHRS4 or CBR1 or CBR3

440. (No1)
   1.5518e-06 prot_Q9BTZ2 [extracellular] + pmet_HMR_1190 [cytosol] -> 6-trans-12-epi-LTB4 [cytosol] + NADP+ [cytosol]
   Genes: DHRS4

441. (reversible) (arm)
   6-trans-12-epi-LTB4 + NADP+ -> pmet_HMR_1190_REV  (cytosol)
   Genes: DHRS4 or CBR1 or CBR3

442. (reversible) (No1)
   1.1431e-06 prot_Q9BTZ2 [extracellular] + pmet_HMR_1190_REV [cytosol] -> 5-oxo-(6E)-12-epi-LTB4 [cytosol] + H+ [cytosol] + NADPH [cytosol]
   Genes: DHRS4

443. (arm)
   5-oxo-(6E)-12-epi-LTB4 + H+ + NADPH -> pmet_HMR_1193  (cytosol)
   Genes: CYP1B1 or CYP1A1 or CYP2U1 or CYP2S1 or CYP3A7-CYP3A51P

444. (No1)
   2.1786e-05 prot_Q16678 [extracellular] + pmet_HMR_1193 [cytosol] -> 6,7-dihydro-5-oxo-12-epi-LTB4 [cytosol] + NADP+ [cytosol]
   Genes: CYP1B1

445. (reversible) (arm)
   6,7-dihydro-5-oxo-12-epi-LTB4 + NADP+ -> pmet_HMR_1193_REV  (cytosol)
   Genes: CYP1B1 or CYP1A1 or CYP2U1 or CYP2S1 or CYP3A7-CYP3A51P

446. (reversible) (No1)
   2.2694e-06 prot_Q16678 [extracellular] + pmet_HMR_1193_REV [cytosol] -> 5-oxo-(6E)-12-epi-LTB4 [cytosol] + H+ [cytosol] + NADPH [cytosol]
   Genes: CYP1B1

447. (reversible) (No2)
   2.2694e-06 prot_P04798 [extracellular] + pmet_HMR_1193_REV [cytosol] -> 5-oxo-(6E)-12-epi-LTB4 [cytosol] + H+ [cytosol] + NADPH [cytosol]
   Genes: CYP1A1

448. (reversible) (No3)
   2.2694e-06 prot_Q7Z449 [extracellular] + pmet_HMR_1193_REV [cytosol] -> 5-oxo-(6E)-12-epi-LTB4 [cytosol] + H+ [cytosol] + NADPH [cytosol]
   Genes: CYP2U1

449. (reversible) (No4)
   2.2694e-06 prot_Q96SQ9 [extracellular] + pmet_HMR_1193_REV [cytosol] -> 5-oxo-(6E)-12-epi-LTB4 [cytosol] + H+ [cytosol] + NADPH [cytosol]
   Genes: CYP2S1

450. (reversible) (arm)
   6,7-dihydro-5-oxo-12-epi-LTB4 + ATP + CoA -> pmet_HMR_1200_REV  (cytosol)
   Genes: ACSL4 or ACSL3 or SLC27A2 or ACSL1 or ACSL5

451. (reversible) (No1)
   0.0095785 prot_O60488 [extracellular] + pmet_HMR_1200_REV [cytosol] -> 5-oxo-12(S)-hydroxy-eicosa-(8E,10E,14Z)-trienoyl-CoA [cytosol] + AMP [cytosol] + PPi [cytosol]
   Genes: ACSL4

452. (arm)
   5-oxo-12(S)-hydroxy-eicosa-(8E,10E,14Z)-trienoyl-CoA + AMP + PPi -> pmet_HMR_1200  (cytosol)
   Genes: ACSL4 or ACSL3 or SLC27A2 or ACSL1 or ACSL5

453. (No1)
   0.00023148 prot_O60488 [extracellular] + pmet_HMR_1200 [cytosol] -> 6,7-dihydro-5-oxo-12-epi-LTB4 [cytosol] + ATP [cytosol] + CoA [cytosol]
   Genes: ACSL4

454. (No2)
   0.00023148 prot_O95573 [extracellular] + pmet_HMR_1200 [cytosol] -> 6,7-dihydro-5-oxo-12-epi-LTB4 [cytosol] + ATP [cytosol] + CoA [cytosol]
   Genes: ACSL3

455. (No3)
   0.00023148 prot_O14975 [extracellular] + pmet_HMR_1200 [cytosol] -> 6,7-dihydro-5-oxo-12-epi-LTB4 [cytosol] + ATP [cytosol] + CoA [cytosol]
   Genes: SLC27A2

456. (No4)
   0.00023148 prot_P33121 [extracellular] + pmet_HMR_1200 [cytosol] -> 6,7-dihydro-5-oxo-12-epi-LTB4 [cytosol] + ATP [cytosol] + CoA [cytosol]
   Genes: ACSL1

457. (No5)
   0.00023148 prot_Q9ULC5 [extracellular] + pmet_HMR_1200 [cytosol] -> 6,7-dihydro-5-oxo-12-epi-LTB4 [cytosol] + ATP [cytosol] + CoA [cytosol]
   Genes: ACSL5

458. (reversible) (No2)
   0.0095785 prot_O95573 [extracellular] + pmet_HMR_1200_REV [cytosol] -> 5-oxo-12(S)-hydroxy-eicosa-(8E,10E,14Z)-trienoyl-CoA [cytosol] + AMP [cytosol] + PPi [cytosol]
   Genes: ACSL3

459. (reversible) (No3)
   0.0095785 prot_O14975 [extracellular] + pmet_HMR_1200_REV [cytosol] -> 5-oxo-12(S)-hydroxy-eicosa-(8E,10E,14Z)-trienoyl-CoA [cytosol] + AMP [cytosol] + PPi [cytosol]
   Genes: SLC27A2

460. (reversible) (No4)
   0.0095785 prot_P33121 [extracellular] + pmet_HMR_1200_REV [cytosol] -> 5-oxo-12(S)-hydroxy-eicosa-(8E,10E,14Z)-trienoyl-CoA [cytosol] + AMP [cytosol] + PPi [cytosol]
   Genes: ACSL1

461. (reversible) (No5)
   0.0095785 prot_Q9ULC5 [extracellular] + pmet_HMR_1200_REV [cytosol] -> 5-oxo-12(S)-hydroxy-eicosa-(8E,10E,14Z)-trienoyl-CoA [cytosol] + AMP [cytosol] + PPi [cytosol]
   Genes: ACSL5

462. (No2)
   2.1786e-05 prot_P04798 [extracellular] + pmet_HMR_1193 [cytosol] -> 6,7-dihydro-5-oxo-12-epi-LTB4 [cytosol] + NADP+ [cytosol]
   Genes: CYP1A1

463. (No3)
   2.1786e-05 prot_Q7Z449 [extracellular] + pmet_HMR_1193 [cytosol] -> 6,7-dihydro-5-oxo-12-epi-LTB4 [cytosol] + NADP+ [cytosol]
   Genes: CYP2U1

464. (No4)
   2.1786e-05 prot_Q96SQ9 [extracellular] + pmet_HMR_1193 [cytosol] -> 6,7-dihydro-5-oxo-12-epi-LTB4 [cytosol] + NADP+ [cytosol]
   Genes: CYP2S1

465. (reversible) (No2)
   1.1431e-06 prot_P16152 [extracellular] + pmet_HMR_1190_REV [cytosol] -> 5-oxo-(6E)-12-epi-LTB4 [cytosol] + H+ [cytosol] + NADPH [cytosol]
   Genes: CBR1

466. (reversible) (No3)
   1.1431e-06 prot_O75828 [extracellular] + pmet_HMR_1190_REV [cytosol] -> 5-oxo-(6E)-12-epi-LTB4 [cytosol] + H+ [cytosol] + NADPH [cytosol]
   Genes: CBR3

467. (No2)
   1.5518e-06 prot_P16152 [extracellular] + pmet_HMR_1190 [cytosol] -> 6-trans-12-epi-LTB4 [cytosol] + NADP+ [cytosol]
   Genes: CBR1

468. (No3)
   1.5518e-06 prot_O75828 [extracellular] + pmet_HMR_1190 [cytosol] -> 6-trans-12-epi-LTB4 [cytosol] + NADP+ [cytosol]
   Genes: CBR3

469. (arm)
   CoA + H+ + N-acetyl-LTE4 -> pmet_HMR_1088  (cytosol)
   Genes: ZDHHC6 or HHAT or NAT14 or SH3GLB1 or ZDHHC8 or NAA10 or PORCN or PLA2G15 or ZDHHC2 or YKT6 or NAT9 or NAA40 or LPCAT3 or NAA50 or NAA60 or LPGAT1 or MBOAT7 or NAT10 or ZDHHC4 or ESCO1 or MBOAT2 or LIPT1 or LPCAT1 or ZDHHC7 or ZDHHC5 or ZDHHC1 or ZDHHC12 or ZDHHC3 or ZDHHC16 or ESCO2 or LCLAT1 or NAA20 or ZDHHC24 or ZDHHC14 or ZDHHC21 or LPCAT4 or ZDHHC13 or ZDHHC20 or ZDHHC23 or ZDHHC17 or ZDHHC9 or ZDHHC11 or ZDHHC18 or NAA80

470. (No1)
   pmet_HMR_1088 [cytosol] + 9.4162e-06 prot_Q9H6R6 [extracellular] -> acetyl-CoA [cytosol] + leukotriene E4 [cytosol]
   Genes: ZDHHC6

471. (reversible) (arm)
   acetyl-CoA + leukotriene E4 -> pmet_HMR_1088_REV  (cytosol)
   Genes: ZDHHC6 or HHAT or NAT14 or SH3GLB1 or ZDHHC8 or NAA10 or PORCN or PLA2G15 or ZDHHC2 or YKT6 or NAT9 or NAA40 or LPCAT3 or NAA50 or NAA60 or LPGAT1 or MBOAT7 or NAT10 or ZDHHC4 or ESCO1 or MBOAT2 or LIPT1 or LPCAT1 or ZDHHC7 or ZDHHC5 or ZDHHC1 or ZDHHC12 or ZDHHC3 or ZDHHC16 or ESCO2 or LCLAT1 or NAA20 or ZDHHC24 or ZDHHC14 or ZDHHC21 or LPCAT4 or ZDHHC13 or ZDHHC20 or ZDHHC23 or ZDHHC17 or ZDHHC9 or ZDHHC11 or ZDHHC18 or NAA80

472. (reversible) (No1)
   7.215e-06 prot_Q9H6R6 [extracellular] + pmet_HMR_1088_REV [cytosol] -> CoA [cytosol] + H+ [cytosol] + N-acetyl-LTE4 [cytosol]
   Genes: ZDHHC6

473. (reversible) (No2)
   7.215e-06 prot_Q5VTY9 [extracellular] + pmet_HMR_1088_REV [cytosol] -> CoA [cytosol] + H+ [cytosol] + N-acetyl-LTE4 [cytosol]
   Genes: HHAT

474. (reversible) (No3)
   7.215e-06 prot_Q8WUY8 [extracellular] + pmet_HMR_1088_REV [cytosol] -> CoA [cytosol] + H+ [cytosol] + N-acetyl-LTE4 [cytosol]
   Genes: NAT14

475. (reversible) (No4)
   7.215e-06 prot_Q9Y371 [extracellular] + pmet_HMR_1088_REV [cytosol] -> CoA [cytosol] + H+ [cytosol] + N-acetyl-LTE4 [cytosol]
   Genes: SH3GLB1

476. (reversible) (No5)
   7.215e-06 prot_Q9ULC8 [extracellular] + pmet_HMR_1088_REV [cytosol] -> CoA [cytosol] + H+ [cytosol] + N-acetyl-LTE4 [cytosol]
   Genes: ZDHHC8

477. (reversible) (No6)
   9.2593e-05 prot_P41227 [extracellular] + pmet_HMR_1088_REV [cytosol] -> CoA [cytosol] + H+ [cytosol] + N-acetyl-LTE4 [cytosol]
   Genes: NAA10

478. (reversible) (No7)
   7.215e-06 prot_Q9H237 [extracellular] + pmet_HMR_1088_REV [cytosol] -> CoA [cytosol] + H+ [cytosol] + N-acetyl-LTE4 [cytosol]
   Genes: PORCN

479. (reversible) (No8)
   7.215e-06 prot_Q8NCC3 [extracellular] + pmet_HMR_1088_REV [cytosol] -> CoA [cytosol] + H+ [cytosol] + N-acetyl-LTE4 [cytosol]
   Genes: PLA2G15

480. (reversible) (No9)
   7.215e-06 prot_Q9UIJ5 [extracellular] + pmet_HMR_1088_REV [cytosol] -> CoA [cytosol] + H+ [cytosol] + N-acetyl-LTE4 [cytosol]
   Genes: ZDHHC2

481. (reversible) (No10)
   7.215e-06 prot_O15498 [extracellular] + pmet_HMR_1088_REV [cytosol] -> CoA [cytosol] + H+ [cytosol] + N-acetyl-LTE4 [cytosol]
   Genes: YKT6

482. (reversible) (No11)
   7.215e-06 prot_Q9BTE0 [extracellular] + pmet_HMR_1088_REV [cytosol] -> CoA [cytosol] + H+ [cytosol] + N-acetyl-LTE4 [cytosol]
   Genes: NAT9

483. (reversible) (No12)
   7.215e-06 prot_Q86UY6 [extracellular] + pmet_HMR_1088_REV [cytosol] -> CoA [cytosol] + H+ [cytosol] + N-acetyl-LTE4 [cytosol]
   Genes: NAA40

484. (reversible) (No13)
   0.00038389 prot_Q6P1A2 [extracellular] + pmet_HMR_1088_REV [cytosol] -> CoA [cytosol] + H+ [cytosol] + N-acetyl-LTE4 [cytosol]
   Genes: LPCAT3

485. (reversible) (No14)
   0.0015432 prot_Q9GZZ1 [extracellular] + pmet_HMR_1088_REV [cytosol] -> CoA [cytosol] + H+ [cytosol] + N-acetyl-LTE4 [cytosol]
   Genes: NAA50

486. (reversible) (No15)
   7.215e-06 prot_Q9H7X0 [extracellular] + pmet_HMR_1088_REV [cytosol] -> CoA [cytosol] + H+ [cytosol] + N-acetyl-LTE4 [cytosol]
   Genes: NAA60

487. (reversible) (No16)
   7.215e-06 prot_Q92604 [extracellular] + pmet_HMR_1088_REV [cytosol] -> CoA [cytosol] + H+ [cytosol] + N-acetyl-LTE4 [cytosol]
   Genes: LPGAT1

488. (reversible) (No17)
   7.215e-06 prot_Q96N66 [extracellular] + pmet_HMR_1088_REV [cytosol] -> CoA [cytosol] + H+ [cytosol] + N-acetyl-LTE4 [cytosol]
   Genes: MBOAT7

489. (reversible) (No18)
   7.215e-06 prot_Q9H0A0 [extracellular] + pmet_HMR_1088_REV [cytosol] -> CoA [cytosol] + H+ [cytosol] + N-acetyl-LTE4 [cytosol]
   Genes: NAT10

490. (reversible) (No19)
   7.215e-06 prot_Q9NPG8 [extracellular] + pmet_HMR_1088_REV [cytosol] -> CoA [cytosol] + H+ [cytosol] + N-acetyl-LTE4 [cytosol]
   Genes: ZDHHC4

491. (reversible) (No20)
   7.215e-06 prot_Q5FWF5 [extracellular] + pmet_HMR_1088_REV [cytosol] -> CoA [cytosol] + H+ [cytosol] + N-acetyl-LTE4 [cytosol]
   Genes: ESCO1

492. (reversible) (No21)
   7.215e-06 prot_Q6ZWT7 [extracellular] + pmet_HMR_1088_REV [cytosol] -> CoA [cytosol] + H+ [cytosol] + N-acetyl-LTE4 [cytosol]
   Genes: MBOAT2

493. (reversible) (No22)
   7.215e-06 prot_Q9Y234 [extracellular] + pmet_HMR_1088_REV [cytosol] -> CoA [cytosol] + H+ [cytosol] + N-acetyl-LTE4 [cytosol]
   Genes: LIPT1

494. (reversible) (No23)
   0.00038389 prot_Q8NF37 [extracellular] + pmet_HMR_1088_REV [cytosol] -> CoA [cytosol] + H+ [cytosol] + N-acetyl-LTE4 [cytosol]
   Genes: LPCAT1

495. (reversible) (No24)
   7.215e-06 prot_Q9NXF8 [extracellular] + pmet_HMR_1088_REV [cytosol] -> CoA [cytosol] + H+ [cytosol] + N-acetyl-LTE4 [cytosol]
   Genes: ZDHHC7

496. (reversible) (No25)
   7.215e-06 prot_Q9C0B5 [extracellular] + pmet_HMR_1088_REV [cytosol] -> CoA [cytosol] + H+ [cytosol] + N-acetyl-LTE4 [cytosol]
   Genes: ZDHHC5

497. (reversible) (No26)
   7.215e-06 prot_Q8WTX9 [extracellular] + pmet_HMR_1088_REV [cytosol] -> CoA [cytosol] + H+ [cytosol] + N-acetyl-LTE4 [cytosol]
   Genes: ZDHHC1

498. (reversible) (No27)
   7.215e-06 prot_Q96GR4 [extracellular] + pmet_HMR_1088_REV [cytosol] -> CoA [cytosol] + H+ [cytosol] + N-acetyl-LTE4 [cytosol]
   Genes: ZDHHC12

499. (reversible) (No28)
   7.215e-06 prot_Q9NYG2 [extracellular] + pmet_HMR_1088_REV [cytosol] -> CoA [cytosol] + H+ [cytosol] + N-acetyl-LTE4 [cytosol]
   Genes: ZDHHC3

500. (reversible) (No29)
   7.215e-06 prot_Q969W1 [extracellular] + pmet_HMR_1088_REV [cytosol] -> CoA [cytosol] + H+ [cytosol] + N-acetyl-LTE4 [cytosol]
   Genes: ZDHHC16

501. (reversible) (No30)
   7.215e-06 prot_Q56NI9 [extracellular] + pmet_HMR_1088_REV [cytosol] -> CoA [cytosol] + H+ [cytosol] + N-acetyl-LTE4 [cytosol]
   Genes: ESCO2

502. (reversible) (No31)
   7.215e-06 prot_Q6UWP7 [extracellular] + pmet_HMR_1088_REV [cytosol] -> CoA [cytosol] + H+ [cytosol] + N-acetyl-LTE4 [cytosol]
   Genes: LCLAT1

503. (reversible) (No32)
   0.0015432 prot_P61599 [extracellular] + pmet_HMR_1088_REV [cytosol] -> CoA [cytosol] + H+ [cytosol] + N-acetyl-LTE4 [cytosol]
   Genes: NAA20

504. (reversible) (No33)
   7.215e-06 prot_Q6UX98 [extracellular] + pmet_HMR_1088_REV [cytosol] -> CoA [cytosol] + H+ [cytosol] + N-acetyl-LTE4 [cytosol]
   Genes: ZDHHC24

505. (reversible) (No34)
   7.215e-06 prot_Q8IZN3 [extracellular] + pmet_HMR_1088_REV [cytosol] -> CoA [cytosol] + H+ [cytosol] + N-acetyl-LTE4 [cytosol]
   Genes: ZDHHC14

506. (reversible) (No35)
   7.215e-06 prot_Q8IVQ6 [extracellular] + pmet_HMR_1088_REV [cytosol] -> CoA [cytosol] + H+ [cytosol] + N-acetyl-LTE4 [cytosol]
   Genes: ZDHHC21

507. (reversible) (No36)
   0.00038389 prot_Q643R3 [extracellular] + pmet_HMR_1088_REV [cytosol] -> CoA [cytosol] + H+ [cytosol] + N-acetyl-LTE4 [cytosol]
   Genes: LPCAT4

508. (reversible) (No37)
   7.215e-06 prot_Q8IUH4 [extracellular] + pmet_HMR_1088_REV [cytosol] -> CoA [cytosol] + H+ [cytosol] + N-acetyl-LTE4 [cytosol]
   Genes: ZDHHC13

509. (reversible) (No38)
   7.215e-06 prot_Q5W0Z9 [extracellular] + pmet_HMR_1088_REV [cytosol] -> CoA [cytosol] + H+ [cytosol] + N-acetyl-LTE4 [cytosol]
   Genes: ZDHHC20

510. (reversible) (No39)
   7.215e-06 prot_Q8IYP9 [extracellular] + pmet_HMR_1088_REV [cytosol] -> CoA [cytosol] + H+ [cytosol] + N-acetyl-LTE4 [cytosol]
   Genes: ZDHHC23

511. (reversible) (No40)
   7.215e-06 prot_Q8IUH5 [extracellular] + pmet_HMR_1088_REV [cytosol] -> CoA [cytosol] + H+ [cytosol] + N-acetyl-LTE4 [cytosol]
   Genes: ZDHHC17

512. (reversible) (No41)
   7.215e-06 prot_Q9Y397 [extracellular] + pmet_HMR_1088_REV [cytosol] -> CoA [cytosol] + H+ [cytosol] + N-acetyl-LTE4 [cytosol]
   Genes: ZDHHC9

513. (reversible) (No42)
   7.215e-06 prot_Q9H8X9 [extracellular] + pmet_HMR_1088_REV [cytosol] -> CoA [cytosol] + H+ [cytosol] + N-acetyl-LTE4 [cytosol]
   Genes: ZDHHC11

514. (reversible) (No43)
   7.215e-06 prot_Q9NUE0 [extracellular] + pmet_HMR_1088_REV [cytosol] -> CoA [cytosol] + H+ [cytosol] + N-acetyl-LTE4 [cytosol]
   Genes: ZDHHC18

515. (reversible) (No44)
   7.215e-06 prot_Q93015 [extracellular] + pmet_HMR_1088_REV [cytosol] -> CoA [cytosol] + H+ [cytosol] + N-acetyl-LTE4 [cytosol]
   Genes: NAA80

516. (No2)
   pmet_HMR_1088 [cytosol] + 9.4162e-06 prot_Q5VTY9 [extracellular] -> acetyl-CoA [cytosol] + leukotriene E4 [cytosol]
   Genes: HHAT

517. (No3)
   pmet_HMR_1088 [cytosol] + 9.4162e-06 prot_Q8WUY8 [extracellular] -> acetyl-CoA [cytosol] + leukotriene E4 [cytosol]
   Genes: NAT14

518. (No4)
   pmet_HMR_1088 [cytosol] + 6.4901e-05 prot_Q9Y371 [extracellular] -> acetyl-CoA [cytosol] + leukotriene E4 [cytosol]
   Genes: SH3GLB1

519. (No5)
   pmet_HMR_1088 [cytosol] + 9.4162e-06 prot_Q9ULC8 [extracellular] -> acetyl-CoA [cytosol] + leukotriene E4 [cytosol]
   Genes: ZDHHC8

520. (No6)
   pmet_HMR_1088 [cytosol] + 9.2593e-05 prot_P41227 [extracellular] -> acetyl-CoA [cytosol] + leukotriene E4 [cytosol]
   Genes: NAA10

521. (No7)
   pmet_HMR_1088 [cytosol] + 9.4162e-06 prot_Q9H237 [extracellular] -> acetyl-CoA [cytosol] + leukotriene E4 [cytosol]
   Genes: PORCN

522. (No8)
   pmet_HMR_1088 [cytosol] + 9.4162e-06 prot_Q8NCC3 [extracellular] -> acetyl-CoA [cytosol] + leukotriene E4 [cytosol]
   Genes: PLA2G15

523. (No9)
   pmet_HMR_1088 [cytosol] + 9.4162e-06 prot_Q9UIJ5 [extracellular] -> acetyl-CoA [cytosol] + leukotriene E4 [cytosol]
   Genes: ZDHHC2

524. (No10)
   pmet_HMR_1088 [cytosol] + 9.4162e-06 prot_O15498 [extracellular] -> acetyl-CoA [cytosol] + leukotriene E4 [cytosol]
   Genes: YKT6

525. (No11)
   pmet_HMR_1088 [cytosol] + 9.4162e-06 prot_Q9BTE0 [extracellular] -> acetyl-CoA [cytosol] + leukotriene E4 [cytosol]
   Genes: NAT9

526. (No12)
   pmet_HMR_1088 [cytosol] + 9.4162e-06 prot_Q86UY6 [extracellular] -> acetyl-CoA [cytosol] + leukotriene E4 [cytosol]
   Genes: NAA40

527. (No13)
   pmet_HMR_1088 [cytosol] + 0.00038389 prot_Q6P1A2 [extracellular] -> acetyl-CoA [cytosol] + leukotriene E4 [cytosol]
   Genes: LPCAT3

528. (No14)
   pmet_HMR_1088 [cytosol] + 0.0015432 prot_Q9GZZ1 [extracellular] -> acetyl-CoA [cytosol] + leukotriene E4 [cytosol]
   Genes: NAA50

529. (No15)
   pmet_HMR_1088 [cytosol] + 6.4901e-05 prot_Q9H7X0 [extracellular] -> acetyl-CoA [cytosol] + leukotriene E4 [cytosol]
   Genes: NAA60

530. (No16)
   pmet_HMR_1088 [cytosol] + 9.4162e-06 prot_Q92604 [extracellular] -> acetyl-CoA [cytosol] + leukotriene E4 [cytosol]
   Genes: LPGAT1

531. (No17)
   pmet_HMR_1088 [cytosol] + 9.4162e-06 prot_Q96N66 [extracellular] -> acetyl-CoA [cytosol] + leukotriene E4 [cytosol]
   Genes: MBOAT7

532. (No18)
   pmet_HMR_1088 [cytosol] + 9.4162e-06 prot_Q9H0A0 [extracellular] -> acetyl-CoA [cytosol] + leukotriene E4 [cytosol]
   Genes: NAT10

533. (No19)
   pmet_HMR_1088 [cytosol] + 9.4162e-06 prot_Q9NPG8 [extracellular] -> acetyl-CoA [cytosol] + leukotriene E4 [cytosol]
   Genes: ZDHHC4

534. (No20)
   pmet_HMR_1088 [cytosol] + 9.4162e-06 prot_Q5FWF5 [extracellular] -> acetyl-CoA [cytosol] + leukotriene E4 [cytosol]
   Genes: ESCO1

535. (No21)
   pmet_HMR_1088 [cytosol] + 9.4162e-06 prot_Q6ZWT7 [extracellular] -> acetyl-CoA [cytosol] + leukotriene E4 [cytosol]
   Genes: MBOAT2

536. (No22)
   9.4162e-06 prot_Q9Y234 [extracellular] + pmet_HMR_1088 [cytosol] -> acetyl-CoA [cytosol] + leukotriene E4 [cytosol]
   Genes: LIPT1

537. (No23)
   pmet_HMR_1088 [cytosol] + 0.00038389 prot_Q8NF37 [extracellular] -> acetyl-CoA [cytosol] + leukotriene E4 [cytosol]
   Genes: LPCAT1

538. (No24)
   pmet_HMR_1088 [cytosol] + 9.4162e-06 prot_Q9NXF8 [extracellular] -> acetyl-CoA [cytosol] + leukotriene E4 [cytosol]
   Genes: ZDHHC7

539. (No25)
   pmet_HMR_1088 [cytosol] + 9.4162e-06 prot_Q9C0B5 [extracellular] -> acetyl-CoA [cytosol] + leukotriene E4 [cytosol]
   Genes: ZDHHC5

540. (No26)
   pmet_HMR_1088 [cytosol] + 9.4162e-06 prot_Q8WTX9 [extracellular] -> acetyl-CoA [cytosol] + leukotriene E4 [cytosol]
   Genes: ZDHHC1

541. (No27)
   pmet_HMR_1088 [cytosol] + 9.4162e-06 prot_Q96GR4 [extracellular] -> acetyl-CoA [cytosol] + leukotriene E4 [cytosol]
   Genes: ZDHHC12

542. (No28)
   pmet_HMR_1088 [cytosol] + 9.4162e-06 prot_Q9NYG2 [extracellular] -> acetyl-CoA [cytosol] + leukotriene E4 [cytosol]
   Genes: ZDHHC3

543. (No29)
   pmet_HMR_1088 [cytosol] + 9.4162e-06 prot_Q969W1 [extracellular] -> acetyl-CoA [cytosol] + leukotriene E4 [cytosol]
   Genes: ZDHHC16

544. (No30)
   pmet_HMR_1088 [cytosol] + 9.4162e-06 prot_Q56NI9 [extracellular] -> acetyl-CoA [cytosol] + leukotriene E4 [cytosol]
   Genes: ESCO2

545. (No31)
   pmet_HMR_1088 [cytosol] + 9.4162e-06 prot_Q6UWP7 [extracellular] -> acetyl-CoA [cytosol] + leukotriene E4 [cytosol]
   Genes: LCLAT1

546. (No32)
   pmet_HMR_1088 [cytosol] + 0.0015432 prot_P61599 [extracellular] -> acetyl-CoA [cytosol] + leukotriene E4 [cytosol]
   Genes: NAA20

547. (No33)
   pmet_HMR_1088 [cytosol] + 9.4162e-06 prot_Q6UX98 [extracellular] -> acetyl-CoA [cytosol] + leukotriene E4 [cytosol]
   Genes: ZDHHC24

548. (No34)
   pmet_HMR_1088 [cytosol] + 9.4162e-06 prot_Q8IZN3 [extracellular] -> acetyl-CoA [cytosol] + leukotriene E4 [cytosol]
   Genes: ZDHHC14

549. (No35)
   pmet_HMR_1088 [cytosol] + 9.4162e-06 prot_Q8IVQ6 [extracellular] -> acetyl-CoA [cytosol] + leukotriene E4 [cytosol]
   Genes: ZDHHC21

550. (No36)
   pmet_HMR_1088 [cytosol] + 0.00038389 prot_Q643R3 [extracellular] -> acetyl-CoA [cytosol] + leukotriene E4 [cytosol]
   Genes: LPCAT4

551. (No37)
   pmet_HMR_1088 [cytosol] + 9.4162e-06 prot_Q8IUH4 [extracellular] -> acetyl-CoA [cytosol] + leukotriene E4 [cytosol]
   Genes: ZDHHC13

552. (No38)
   pmet_HMR_1088 [cytosol] + 9.4162e-06 prot_Q5W0Z9 [extracellular] -> acetyl-CoA [cytosol] + leukotriene E4 [cytosol]
   Genes: ZDHHC20

553. (No39)
   pmet_HMR_1088 [cytosol] + 9.4162e-06 prot_Q8IYP9 [extracellular] -> acetyl-CoA [cytosol] + leukotriene E4 [cytosol]
   Genes: ZDHHC23

554. (No40)
   pmet_HMR_1088 [cytosol] + 9.4162e-06 prot_Q8IUH5 [extracellular] -> acetyl-CoA [cytosol] + leukotriene E4 [cytosol]
   Genes: ZDHHC17

555. (No41)
   pmet_HMR_1088 [cytosol] + 9.4162e-06 prot_Q9Y397 [extracellular] -> acetyl-CoA [cytosol] + leukotriene E4 [cytosol]
   Genes: ZDHHC9

556. (No42)
   pmet_HMR_1088 [cytosol] + 9.4162e-06 prot_Q9H8X9 [extracellular] -> acetyl-CoA [cytosol] + leukotriene E4 [cytosol]
   Genes: ZDHHC11

557. (No43)
   pmet_HMR_1088 [cytosol] + 9.4162e-06 prot_Q9NUE0 [extracellular] -> acetyl-CoA [cytosol] + leukotriene E4 [cytosol]
   Genes: ZDHHC18

558. (No44)
   pmet_HMR_1088 [cytosol] + 9.4162e-06 prot_Q93015 [extracellular] -> acetyl-CoA [cytosol] + leukotriene E4 [cytosol]
   Genes: NAA80

559. (arm)
   CoA + H+ + N-acetyl-LTE4 -> pmet_HMR_1091  (nucleus)
   Genes: ZDHHC6 or HHAT or NAT14 or SH3GLB1 or ZDHHC8 or NAA10 or PORCN or PLA2G15 or ZDHHC2 or YKT6 or NAT9 or NAA40 or LPCAT3 or NAA50 or NAA60 or LPGAT1 or MBOAT7 or NAT10 or ZDHHC4 or ESCO1 or MBOAT2 or LIPT1 or LPCAT1 or ZDHHC7 or ZDHHC5 or ZDHHC1 or ZDHHC12 or ZDHHC3 or ZDHHC16 or ESCO2 or LCLAT1 or NAA20 or ZDHHC24 or ZDHHC14 or ZDHHC21 or LPCAT4 or ZDHHC13 or ZDHHC20 or ZDHHC23 or ZDHHC17 or ZDHHC9 or ZDHHC11 or ZDHHC18 or NAA80

560. (No1)
   9.4162e-06 prot_Q9H6R6 [extracellular] + pmet_HMR_1091 [nucleus] -> acetyl-CoA [nucleus] + leukotriene E4 [nucleus]
   Genes: ZDHHC6

561. (reversible) (arm)
   acetyl-CoA + leukotriene E4 -> pmet_HMR_1091_REV  (nucleus)
   Genes: ZDHHC6 or HHAT or NAT14 or SH3GLB1 or ZDHHC8 or NAA10 or PORCN or PLA2G15 or ZDHHC2 or YKT6 or NAT9 or NAA40 or LPCAT3 or NAA50 or NAA60 or LPGAT1 or MBOAT7 or NAT10 or ZDHHC4 or ESCO1 or MBOAT2 or LIPT1 or LPCAT1 or ZDHHC7 or ZDHHC5 or ZDHHC1 or ZDHHC12 or ZDHHC3 or ZDHHC16 or ESCO2 or LCLAT1 or NAA20 or ZDHHC24 or ZDHHC14 or ZDHHC21 or LPCAT4 or ZDHHC13 or ZDHHC20 or ZDHHC23 or ZDHHC17 or ZDHHC9 or ZDHHC11 or ZDHHC18 or NAA80

562. (reversible) (No1)
   7.215e-06 prot_Q9H6R6 [extracellular] + pmet_HMR_1091_REV [nucleus] -> CoA [nucleus] + H+ [nucleus] + N-acetyl-LTE4 [nucleus]
   Genes: ZDHHC6

563. (reversible) (No2)
   7.215e-06 prot_Q5VTY9 [extracellular] + pmet_HMR_1091_REV [nucleus] -> CoA [nucleus] + H+ [nucleus] + N-acetyl-LTE4 [nucleus]
   Genes: HHAT

564. (reversible) (No3)
   7.215e-06 prot_Q8WUY8 [extracellular] + pmet_HMR_1091_REV [nucleus] -> CoA [nucleus] + H+ [nucleus] + N-acetyl-LTE4 [nucleus]
   Genes: NAT14

565. (reversible) (No4)
   7.215e-06 prot_Q9Y371 [extracellular] + pmet_HMR_1091_REV [nucleus] -> CoA [nucleus] + H+ [nucleus] + N-acetyl-LTE4 [nucleus]
   Genes: SH3GLB1

566. (reversible) (No5)
   7.215e-06 prot_Q9ULC8 [extracellular] + pmet_HMR_1091_REV [nucleus] -> CoA [nucleus] + H+ [nucleus] + N-acetyl-LTE4 [nucleus]
   Genes: ZDHHC8

567. (reversible) (No6)
   9.2593e-05 prot_P41227 [extracellular] + pmet_HMR_1091_REV [nucleus] -> CoA [nucleus] + H+ [nucleus] + N-acetyl-LTE4 [nucleus]
   Genes: NAA10

568. (reversible) (No7)
   7.215e-06 prot_Q9H237 [extracellular] + pmet_HMR_1091_REV [nucleus] -> CoA [nucleus] + H+ [nucleus] + N-acetyl-LTE4 [nucleus]
   Genes: PORCN

569. (reversible) (No8)
   7.215e-06 prot_Q8NCC3 [extracellular] + pmet_HMR_1091_REV [nucleus] -> CoA [nucleus] + H+ [nucleus] + N-acetyl-LTE4 [nucleus]
   Genes: PLA2G15

570. (reversible) (No9)
   7.215e-06 prot_Q9UIJ5 [extracellular] + pmet_HMR_1091_REV [nucleus] -> CoA [nucleus] + H+ [nucleus] + N-acetyl-LTE4 [nucleus]
   Genes: ZDHHC2

571. (reversible) (No10)
   7.215e-06 prot_O15498 [extracellular] + pmet_HMR_1091_REV [nucleus] -> CoA [nucleus] + H+ [nucleus] + N-acetyl-LTE4 [nucleus]
   Genes: YKT6

572. (reversible) (No11)
   7.215e-06 prot_Q9BTE0 [extracellular] + pmet_HMR_1091_REV [nucleus] -> CoA [nucleus] + H+ [nucleus] + N-acetyl-LTE4 [nucleus]
   Genes: NAT9

573. (reversible) (No12)
   7.215e-06 prot_Q86UY6 [extracellular] + pmet_HMR_1091_REV [nucleus] -> CoA [nucleus] + H+ [nucleus] + N-acetyl-LTE4 [nucleus]
   Genes: NAA40

574. (reversible) (No13)
   0.00038389 prot_Q6P1A2 [extracellular] + pmet_HMR_1091_REV [nucleus] -> CoA [nucleus] + H+ [nucleus] + N-acetyl-LTE4 [nucleus]
   Genes: LPCAT3

575. (reversible) (No14)
   0.0015432 prot_Q9GZZ1 [extracellular] + pmet_HMR_1091_REV [nucleus] -> CoA [nucleus] + H+ [nucleus] + N-acetyl-LTE4 [nucleus]
   Genes: NAA50

576. (reversible) (No15)
   7.215e-06 prot_Q9H7X0 [extracellular] + pmet_HMR_1091_REV [nucleus] -> CoA [nucleus] + H+ [nucleus] + N-acetyl-LTE4 [nucleus]
   Genes: NAA60

577. (reversible) (No16)
   7.215e-06 prot_Q92604 [extracellular] + pmet_HMR_1091_REV [nucleus] -> CoA [nucleus] + H+ [nucleus] + N-acetyl-LTE4 [nucleus]
   Genes: LPGAT1

578. (reversible) (No17)
   7.215e-06 prot_Q96N66 [extracellular] + pmet_HMR_1091_REV [nucleus] -> CoA [nucleus] + H+ [nucleus] + N-acetyl-LTE4 [nucleus]
   Genes: MBOAT7

579. (reversible) (No18)
   7.215e-06 prot_Q9H0A0 [extracellular] + pmet_HMR_1091_REV [nucleus] -> CoA [nucleus] + H+ [nucleus] + N-acetyl-LTE4 [nucleus]
   Genes: NAT10

580. (reversible) (No19)
   7.215e-06 prot_Q9NPG8 [extracellular] + pmet_HMR_1091_REV [nucleus] -> CoA [nucleus] + H+ [nucleus] + N-acetyl-LTE4 [nucleus]
   Genes: ZDHHC4

581. (reversible) (No20)
   7.215e-06 prot_Q5FWF5 [extracellular] + pmet_HMR_1091_REV [nucleus] -> CoA [nucleus] + H+ [nucleus] + N-acetyl-LTE4 [nucleus]
   Genes: ESCO1

582. (reversible) (No21)
   7.215e-06 prot_Q6ZWT7 [extracellular] + pmet_HMR_1091_REV [nucleus] -> CoA [nucleus] + H+ [nucleus] + N-acetyl-LTE4 [nucleus]
   Genes: MBOAT2

583. (reversible) (No22)
   7.215e-06 prot_Q9Y234 [extracellular] + pmet_HMR_1091_REV [nucleus] -> CoA [nucleus] + H+ [nucleus] + N-acetyl-LTE4 [nucleus]
   Genes: LIPT1

584. (reversible) (No23)
   0.00038389 prot_Q8NF37 [extracellular] + pmet_HMR_1091_REV [nucleus] -> CoA [nucleus] + H+ [nucleus] + N-acetyl-LTE4 [nucleus]
   Genes: LPCAT1

585. (reversible) (No24)
   7.215e-06 prot_Q9NXF8 [extracellular] + pmet_HMR_1091_REV [nucleus] -> CoA [nucleus] + H+ [nucleus] + N-acetyl-LTE4 [nucleus]
   Genes: ZDHHC7

586. (reversible) (No25)
   7.215e-06 prot_Q9C0B5 [extracellular] + pmet_HMR_1091_REV [nucleus] -> CoA [nucleus] + H+ [nucleus] + N-acetyl-LTE4 [nucleus]
   Genes: ZDHHC5

587. (reversible) (No26)
   7.215e-06 prot_Q8WTX9 [extracellular] + pmet_HMR_1091_REV [nucleus] -> CoA [nucleus] + H+ [nucleus] + N-acetyl-LTE4 [nucleus]
   Genes: ZDHHC1

588. (reversible) (No27)
   7.215e-06 prot_Q96GR4 [extracellular] + pmet_HMR_1091_REV [nucleus] -> CoA [nucleus] + H+ [nucleus] + N-acetyl-LTE4 [nucleus]
   Genes: ZDHHC12

589. (reversible) (No28)
   7.215e-06 prot_Q9NYG2 [extracellular] + pmet_HMR_1091_REV [nucleus] -> CoA [nucleus] + H+ [nucleus] + N-acetyl-LTE4 [nucleus]
   Genes: ZDHHC3

590. (reversible) (No29)
   7.215e-06 prot_Q969W1 [extracellular] + pmet_HMR_1091_REV [nucleus] -> CoA [nucleus] + H+ [nucleus] + N-acetyl-LTE4 [nucleus]
   Genes: ZDHHC16

591. (reversible) (No30)
   7.215e-06 prot_Q56NI9 [extracellular] + pmet_HMR_1091_REV [nucleus] -> CoA [nucleus] + H+ [nucleus] + N-acetyl-LTE4 [nucleus]
   Genes: ESCO2

592. (reversible) (No31)
   7.215e-06 prot_Q6UWP7 [extracellular] + pmet_HMR_1091_REV [nucleus] -> CoA [nucleus] + H+ [nucleus] + N-acetyl-LTE4 [nucleus]
   Genes: LCLAT1

593. (reversible) (No32)
   0.0015432 prot_P61599 [extracellular] + pmet_HMR_1091_REV [nucleus] -> CoA [nucleus] + H+ [nucleus] + N-acetyl-LTE4 [nucleus]
   Genes: NAA20

594. (reversible) (No33)
   7.215e-06 prot_Q6UX98 [extracellular] + pmet_HMR_1091_REV [nucleus] -> CoA [nucleus] + H+ [nucleus] + N-acetyl-LTE4 [nucleus]
   Genes: ZDHHC24

595. (reversible) (No34)
   7.215e-06 prot_Q8IZN3 [extracellular] + pmet_HMR_1091_REV [nucleus] -> CoA [nucleus] + H+ [nucleus] + N-acetyl-LTE4 [nucleus]
   Genes: ZDHHC14

596. (reversible) (No35)
   7.215e-06 prot_Q8IVQ6 [extracellular] + pmet_HMR_1091_REV [nucleus] -> CoA [nucleus] + H+ [nucleus] + N-acetyl-LTE4 [nucleus]
   Genes: ZDHHC21

597. (reversible) (No36)
   0.00038389 prot_Q643R3 [extracellular] + pmet_HMR_1091_REV [nucleus] -> CoA [nucleus] + H+ [nucleus] + N-acetyl-LTE4 [nucleus]
   Genes: LPCAT4

598. (reversible) (No37)
   7.215e-06 prot_Q8IUH4 [extracellular] + pmet_HMR_1091_REV [nucleus] -> CoA [nucleus] + H+ [nucleus] + N-acetyl-LTE4 [nucleus]
   Genes: ZDHHC13

599. (reversible) (No38)
   7.215e-06 prot_Q5W0Z9 [extracellular] + pmet_HMR_1091_REV [nucleus] -> CoA [nucleus] + H+ [nucleus] + N-acetyl-LTE4 [nucleus]
   Genes: ZDHHC20

600. (reversible) (No39)
   7.215e-06 prot_Q8IYP9 [extracellular] + pmet_HMR_1091_REV [nucleus] -> CoA [nucleus] + H+ [nucleus] + N-acetyl-LTE4 [nucleus]
   Genes: ZDHHC23

601. (reversible) (No40)
   7.215e-06 prot_Q8IUH5 [extracellular] + pmet_HMR_1091_REV [nucleus] -> CoA [nucleus] + H+ [nucleus] + N-acetyl-LTE4 [nucleus]
   Genes: ZDHHC17

602. (reversible) (No41)
   7.215e-06 prot_Q9Y397 [extracellular] + pmet_HMR_1091_REV [nucleus] -> CoA [nucleus] + H+ [nucleus] + N-acetyl-LTE4 [nucleus]
   Genes: ZDHHC9

603. (reversible) (No42)
   7.215e-06 prot_Q9H8X9 [extracellular] + pmet_HMR_1091_REV [nucleus] -> CoA [nucleus] + H+ [nucleus] + N-acetyl-LTE4 [nucleus]
   Genes: ZDHHC11

604. (reversible) (No43)
   7.215e-06 prot_Q9NUE0 [extracellular] + pmet_HMR_1091_REV [nucleus] -> CoA [nucleus] + H+ [nucleus] + N-acetyl-LTE4 [nucleus]
   Genes: ZDHHC18

605. (reversible) (No44)
   7.215e-06 prot_Q93015 [extracellular] + pmet_HMR_1091_REV [nucleus] -> CoA [nucleus] + H+ [nucleus] + N-acetyl-LTE4 [nucleus]
   Genes: NAA80

606. (No2)
   9.4162e-06 prot_Q5VTY9 [extracellular] + pmet_HMR_1091 [nucleus] -> acetyl-CoA [nucleus] + leukotriene E4 [nucleus]
   Genes: HHAT

607. (No3)
   9.4162e-06 prot_Q8WUY8 [extracellular] + pmet_HMR_1091 [nucleus] -> acetyl-CoA [nucleus] + leukotriene E4 [nucleus]
   Genes: NAT14

608. (No4)
   6.4901e-05 prot_Q9Y371 [extracellular] + pmet_HMR_1091 [nucleus] -> acetyl-CoA [nucleus] + leukotriene E4 [nucleus]
   Genes: SH3GLB1

609. (No5)
   9.4162e-06 prot_Q9ULC8 [extracellular] + pmet_HMR_1091 [nucleus] -> acetyl-CoA [nucleus] + leukotriene E4 [nucleus]
   Genes: ZDHHC8

610. (No6)
   9.2593e-05 prot_P41227 [extracellular] + pmet_HMR_1091 [nucleus] -> acetyl-CoA [nucleus] + leukotriene E4 [nucleus]
   Genes: NAA10

611. (No7)
   9.4162e-06 prot_Q9H237 [extracellular] + pmet_HMR_1091 [nucleus] -> acetyl-CoA [nucleus] + leukotriene E4 [nucleus]
   Genes: PORCN

612. (No8)
   9.4162e-06 prot_Q8NCC3 [extracellular] + pmet_HMR_1091 [nucleus] -> acetyl-CoA [nucleus] + leukotriene E4 [nucleus]
   Genes: PLA2G15

613. (No9)
   9.4162e-06 prot_Q9UIJ5 [extracellular] + pmet_HMR_1091 [nucleus] -> acetyl-CoA [nucleus] + leukotriene E4 [nucleus]
   Genes: ZDHHC2

614. (No10)
   9.4162e-06 prot_O15498 [extracellular] + pmet_HMR_1091 [nucleus] -> acetyl-CoA [nucleus] + leukotriene E4 [nucleus]
   Genes: YKT6

615. (No11)
   9.4162e-06 prot_Q9BTE0 [extracellular] + pmet_HMR_1091 [nucleus] -> acetyl-CoA [nucleus] + leukotriene E4 [nucleus]
   Genes: NAT9

616. (No12)
   9.4162e-06 prot_Q86UY6 [extracellular] + pmet_HMR_1091 [nucleus] -> acetyl-CoA [nucleus] + leukotriene E4 [nucleus]
   Genes: NAA40

617. (No13)
   0.00038389 prot_Q6P1A2 [extracellular] + pmet_HMR_1091 [nucleus] -> acetyl-CoA [nucleus] + leukotriene E4 [nucleus]
   Genes: LPCAT3

618. (No14)
   0.0015432 prot_Q9GZZ1 [extracellular] + pmet_HMR_1091 [nucleus] -> acetyl-CoA [nucleus] + leukotriene E4 [nucleus]
   Genes: NAA50

619. (No15)
   6.4901e-05 prot_Q9H7X0 [extracellular] + pmet_HMR_1091 [nucleus] -> acetyl-CoA [nucleus] + leukotriene E4 [nucleus]
   Genes: NAA60

620. (No16)
   9.4162e-06 prot_Q92604 [extracellular] + pmet_HMR_1091 [nucleus] -> acetyl-CoA [nucleus] + leukotriene E4 [nucleus]
   Genes: LPGAT1

621. (No17)
   9.4162e-06 prot_Q96N66 [extracellular] + pmet_HMR_1091 [nucleus] -> acetyl-CoA [nucleus] + leukotriene E4 [nucleus]
   Genes: MBOAT7

622. (No18)
   9.4162e-06 prot_Q9H0A0 [extracellular] + pmet_HMR_1091 [nucleus] -> acetyl-CoA [nucleus] + leukotriene E4 [nucleus]
   Genes: NAT10

623. (No19)
   9.4162e-06 prot_Q9NPG8 [extracellular] + pmet_HMR_1091 [nucleus] -> acetyl-CoA [nucleus] + leukotriene E4 [nucleus]
   Genes: ZDHHC4

624. (No20)
   9.4162e-06 prot_Q5FWF5 [extracellular] + pmet_HMR_1091 [nucleus] -> acetyl-CoA [nucleus] + leukotriene E4 [nucleus]
   Genes: ESCO1

625. (No21)
   9.4162e-06 prot_Q6ZWT7 [extracellular] + pmet_HMR_1091 [nucleus] -> acetyl-CoA [nucleus] + leukotriene E4 [nucleus]
   Genes: MBOAT2

626. (No22)
   9.4162e-06 prot_Q9Y234 [extracellular] + pmet_HMR_1091 [nucleus] -> acetyl-CoA [nucleus] + leukotriene E4 [nucleus]
   Genes: LIPT1

627. (No23)
   0.00038389 prot_Q8NF37 [extracellular] + pmet_HMR_1091 [nucleus] -> acetyl-CoA [nucleus] + leukotriene E4 [nucleus]
   Genes: LPCAT1

628. (No24)
   9.4162e-06 prot_Q9NXF8 [extracellular] + pmet_HMR_1091 [nucleus] -> acetyl-CoA [nucleus] + leukotriene E4 [nucleus]
   Genes: ZDHHC7

629. (No25)
   9.4162e-06 prot_Q9C0B5 [extracellular] + pmet_HMR_1091 [nucleus] -> acetyl-CoA [nucleus] + leukotriene E4 [nucleus]
   Genes: ZDHHC5

630. (No26)
   9.4162e-06 prot_Q8WTX9 [extracellular] + pmet_HMR_1091 [nucleus] -> acetyl-CoA [nucleus] + leukotriene E4 [nucleus]
   Genes: ZDHHC1

631. (No27)
   9.4162e-06 prot_Q96GR4 [extracellular] + pmet_HMR_1091 [nucleus] -> acetyl-CoA [nucleus] + leukotriene E4 [nucleus]
   Genes: ZDHHC12

632. (No28)
   9.4162e-06 prot_Q9NYG2 [extracellular] + pmet_HMR_1091 [nucleus] -> acetyl-CoA [nucleus] + leukotriene E4 [nucleus]
   Genes: ZDHHC3

633. (No29)
   9.4162e-06 prot_Q969W1 [extracellular] + pmet_HMR_1091 [nucleus] -> acetyl-CoA [nucleus] + leukotriene E4 [nucleus]
   Genes: ZDHHC16

634. (No30)
   9.4162e-06 prot_Q56NI9 [extracellular] + pmet_HMR_1091 [nucleus] -> acetyl-CoA [nucleus] + leukotriene E4 [nucleus]
   Genes: ESCO2

635. (No31)
   9.4162e-06 prot_Q6UWP7 [extracellular] + pmet_HMR_1091 [nucleus] -> acetyl-CoA [nucleus] + leukotriene E4 [nucleus]
   Genes: LCLAT1

636. (No32)
   0.0015432 prot_P61599 [extracellular] + pmet_HMR_1091 [nucleus] -> acetyl-CoA [nucleus] + leukotriene E4 [nucleus]
   Genes: NAA20

637. (No33)
   9.4162e-06 prot_Q6UX98 [extracellular] + pmet_HMR_1091 [nucleus] -> acetyl-CoA [nucleus] + leukotriene E4 [nucleus]
   Genes: ZDHHC24

638. (No34)
   9.4162e-06 prot_Q8IZN3 [extracellular] + pmet_HMR_1091 [nucleus] -> acetyl-CoA [nucleus] + leukotriene E4 [nucleus]
   Genes: ZDHHC14

639. (No35)
   9.4162e-06 prot_Q8IVQ6 [extracellular] + pmet_HMR_1091 [nucleus] -> acetyl-CoA [nucleus] + leukotriene E4 [nucleus]
   Genes: ZDHHC21

640. (No36)
   0.00038389 prot_Q643R3 [extracellular] + pmet_HMR_1091 [nucleus] -> acetyl-CoA [nucleus] + leukotriene E4 [nucleus]
   Genes: LPCAT4

641. (No37)
   9.4162e-06 prot_Q8IUH4 [extracellular] + pmet_HMR_1091 [nucleus] -> acetyl-CoA [nucleus] + leukotriene E4 [nucleus]
   Genes: ZDHHC13

642. (No38)
   9.4162e-06 prot_Q5W0Z9 [extracellular] + pmet_HMR_1091 [nucleus] -> acetyl-CoA [nucleus] + leukotriene E4 [nucleus]
   Genes: ZDHHC20

643. (No39)
   9.4162e-06 prot_Q8IYP9 [extracellular] + pmet_HMR_1091 [nucleus] -> acetyl-CoA [nucleus] + leukotriene E4 [nucleus]
   Genes: ZDHHC23

644. (No40)
   9.4162e-06 prot_Q8IUH5 [extracellular] + pmet_HMR_1091 [nucleus] -> acetyl-CoA [nucleus] + leukotriene E4 [nucleus]
   Genes: ZDHHC17

645. (No41)
   9.4162e-06 prot_Q9Y397 [extracellular] + pmet_HMR_1091 [nucleus] -> acetyl-CoA [nucleus] + leukotriene E4 [nucleus]
   Genes: ZDHHC9

Subsystem: Leukotriene metabolism